Pyrimidine metabolism in Oscillibacter sp. 57_20
Subsystem of 1897011.0 (lanl/friendlyNets), a genome-scale metabolic model of Oscillibacter sp. 57_20. It holds 57 reactions and 34 genes.
The model file names no subsystems; reactions are grouped by the subsystem or pathway that their identifiers have in BiGG, VMH, KEGG or MetaCyc, so a group may be only a fragment of its pathway.

reaction | equation | compartment | EC | gene rule | PMID
rxn00364_c0: ATP:CMP phosphotransferase | ATP + CMP + H+ <=> ADP + CDP | cytosol | 2.7.4.14, 2.7.4.25 | OLA42410.1 or OLA40979.1 or OLA39800.1 or OLA40408.1 | -
rxn00409_c0: ATP:CDP phosphotransferase | ATP + CDP => ADP + CTP | cytosol | 2.7.4.6 | - | -
rxn00367_c0: CTP diphosphohydrolase (diphosphate-forming) | H2O + CTP => PPi + CMP + 2 H+ | cytosol | 3.6.1.-, 3.6.1.65, 3.6.1.8 | OLA42526.1 | -
rxn01465_c0: (S)-Dihydroorotate amidohydrolase | S-Dihydroorotate + H2O <=> N-Carbamoyl-L-aspartate + H+ | cytosol | 3.5.2.3 | OLA39832.1 | -
rxn02375_c0: ATP:pseudouridine 5'-phosphotransferase | Pseudouridine + ATP => Pseudouridine 5'-phosphate + ADP + H+ | cytosol | 2.7.1.83 | OLA40207.1 | -
rxn00363_c0: Cytidine-5'-monophosphate phosphohydrolase | H2O + CMP => Phosphate + Cytidine | cytosol | 3.1.3.5, 3.1.3.91 | OLA40647.1 or OLA40075.1 | -
rxn01705_c0: dCTP:cytidine 5'-phosphotransferase | dCTP + Cytidine <=> CMP + H+ + dCDP | cytosol | 2.7.1.48 | OLA40562.1 or OLA41982.1 | -
rxn01219_c0: ATP:dCMP phosphotransferase | dCMP + ATP + H+ <=> dCDP + ADP | cytosol | 2.7.4.14, 2.7.4.25 | OLA42410.1 or OLA40979.1 or OLA39800.1 or OLA40408.1 | -
rxn01674_c0: dCTP:uridine 5'-phosphotransferase | Uridine + dCTP <=> H+ + UMP + dCDP | cytosol | 2.7.1.48 | OLA40562.1 or OLA41982.1 | -
rxn01129_c0: dATP:uridine 5'-phosphotransferase | dATP + Uridine <=> dADP + H+ + UMP | cytosol | 2.7.1.48 | OLA40562.1 or OLA41982.1 | -
rxn00708_c0: Uridine 5'-monophosphate phosphohydrolase | H2O + UMP => Phosphate + Uridine | cytosol | 3.1.3.5 | OLA40647.1 or OLA40075.1 | -
rxn01516_c0: dTTP:uridine 5'-phosphotransferase | Uridine + TTP => H+ + UMP + dTDP | cytosol | 2.7.1.48 | OLA40562.1 or OLA41982.1 | -
rxn01370_c0: dGTP:uridine 5'-phosphotransferase | dGTP + Uridine <=> H+ + UMP + dGDP | cytosol | 2.7.1.48 | OLA40562.1 or OLA41982.1 | -
rxn00119_c0: ATP:UMP phosphotransferase | ATP + H+ + UMP <=> ADP + UDP | cytosol | 2.7.4.14, 2.7.4.22, 2.7.4.4 | OLA41037.1 | -
rxn01679_c0: dUTP:uridine 5'-phosphotransferase | Uridine + dUTP <=> H+ + UMP + dUDP | cytosol | 2.7.1.48 | OLA40562.1 or OLA41982.1 | -
rxn00715_c0: ITP:uridine 5'-phosphotransferase | ITP + Uridine <=> H+ + IDP + UMP | cytosol | 2.7.1.48 | OLA41982.1 | -
rxn00707_c0: ITP:cytidine 5'-phosphotransferase | ITP + Cytidine <=> IDP + CMP + H+ | cytosol | 2.7.1.48 | OLA41982.1 | -
rxn01706_c0: dUTP:cytidine 5'-phosphotransferase | dUTP + Cytidine <=> dUDP + CMP + H+ | cytosol | 2.7.1.48 | OLA40562.1 or OLA41982.1 | -
rxn01517_c0: ATP:dUMP phosphotransferase | ATP + H+ + dUMP <=> ADP + dUDP | cytosol | 2.7.4.4, 2.7.4.9 | OLA40909.1 | -
rxn01510_c0: dGTP:cytidine 5'-phosphotransferase | dGTP + Cytidine <=> CMP + H+ + dGDP | cytosol | 2.7.1.48 | OLA40562.1 or OLA41982.1 | -
rxn01513_c0: ATP:dTMP phosphotransferase | ATP + H+ + dTMP <=> ADP + dTDP | cytosol | 2.7.4.12, 2.7.4.13, 2.7.4.9 | OLA40909.1 | -
rxn01512_c0: ATP:dTDP phosphotransferase | ATP + dTDP => ADP + TTP | cytosol | 2.7.4.6 | - | -
rxn01515_c0: dTTP:cytidine 5'-phosphotransferase | TTP + Cytidine => CMP + H+ + dTDP | cytosol | 2.7.1.48 | OLA40562.1 or OLA41982.1 | -
rxn00712_c0: UTP:uridine 5'-phosphotransferase | UTP + Uridine => UDP + H+ + UMP | cytosol | 2.7.1.48 | OLA40562.1 or OLA41982.1 | -
rxn01366_c0: Uridine:phosphate alpha-D-ribosyltransferase | Phosphate + Uridine <=> Uracil + Ribose 1-phosphate | cytosol | 2.4.2.2, 2.4.2.3 | OLA40885.1 | -
rxn00776_c0: uracil hydro-lyase (adding D-ribose 5-phosphate;pseudouridine-5'-phosphate-forming) | Uracil + ribose-5-phosphate => H2O + Pseudouridine 5'-phosphate | cytosol | 3.2.-.-, 4.2.1.70 | OLA40208.1 | -
rxn00711_c0: UMP:diphosphate phospho-alpha-D-ribosyltransferase | Uracil + PRPP => PPi + H+ + UMP | cytosol | 2.4.2.9 | OLA41105.1 | -
rxn01799_c0: deoxyuridine:orthophosphate 2-deoxy-D-ribosyltransferase | Phosphate + Deoxyuridine <=> Uracil + deoxyribose-1-phosphate | cytosol | 2.4.2.1, 2.4.2.23, 2.4.2.3 | OLA41674.1 or OLA41422.1 | -
rxn00713_c0: GTP:uridine 5'-phosphotransferase | GTP + Uridine => GDP + H+ + UMP | cytosol | 2.7.1.48 | OLA41982.1 | -
rxn00709_c0: ATP:uridine 5'-phosphotransferase | ATP + Uridine => ADP + H+ + UMP | cytosol | 2.7.1.48 | OLA41982.1 | -
rxn01128_c0: dATP:cytidine 5'-phosphotransferase | dATP + Cytidine <=> CMP + H+ + dADP | cytosol | 2.7.1.48 | OLA40562.1 or OLA41982.1 | -
rxn00369_c0: GTP:cytidine 5'-phosphotransferase | GTP + Cytidine => GDP + CMP + H+ | cytosol | 2.7.1.-, 2.7.1.48 | OLA41982.1 | -
rxn00365_c0: ATP:cytidine 5'-phosphotransferase | ATP + Cytidine => ADP + CMP + H+ | cytosol | 2.7.1.-, 2.7.1.213, 2.7.1.48 | OLA41982.1 | -
rxn00368_c0: UTP:cytidine 5'-phosphotransferase | UTP + Cytidine => UDP + CMP + H+ | cytosol | 2.7.1.48 | OLA41982.1 | -
rxn01368_c0: Cytidine aminohydrolase | H2O + H+ + Cytidine => NH3 + Uridine | cytosol | 3.5.4.5 | OLA40414.1 | -
rxn00714_c0: P1,P4-bis(5'-uridyl)-tetraphosphate uridylohydrolase | UppppU + H2O => UTP + H+ + UMP | cytosol | 3.6.1.17 | OLA40057.1 | -
rxn00463_c0: Uridine triphosphate pyrophosphohydrolase | H2O + UTP => PPi + 2 H+ + UMP | cytosol | 3.6.1.19, 3.6.1.8 | OLA42526.1 | -
rxn00412_c0: UTP:L-glutamine amido-ligase (ADP-forming) | H2O + ATP + L-Glutamine + UTP => ADP + Phosphate + L-Glutamate + CTP + 2 H+ | cytosol | 6.3.4.2 | OLA42608.1 | -
rxn00410_c0: UTP:ammonia ligase(ADP-forming) | ATP + NH3 + UTP => ADP + Phosphate + CTP + 2 H+ | cytosol | 6.3.4.2 | OLA42608.1 | -
rxn00414_c0: hydrogen-carbonate:L-glutamine amido-ligase (ADP-forming, carbamate-phosphorylating) | H2O + 2 ATP + L-Glutamine + H2CO3 => 2 ADP + Phosphate + L-Glutamate + 2 H+ + Carbamoylphosphate | cytosol | 6.3.5.5 | OLA39840.1 and OLA39839.1 | -
rxn01018_c0: Carbamoyl-phosphate:L-aspartate carbamoyltransferase | L-Aspartate + Carbamoylphosphate => Phosphate + H+ + N-Carbamoyl-L-aspartate | cytosol | 2.1.3.2 | OLA39837.1 or OLA39838.1 | -
rxn01361_c0: (S)-dihydroorotate:NAD+ oxidoreductase | NAD + S-Dihydroorotate <=> NADH + H+ + Orotate | cytosol | 1.3.1.14, 1.3.3.2 | OLA39834.1 or OLA39833.1 | -
rxn01362_c0: Orotidine-5'-phosphate:diphosphate phospho-alpha-D-ribosyl-transferase | Orotate + PRPP => PPi + H+ + Orotidylic acid | cytosol | 2.4.2.10 | OLA39836.1 | -
rxn00710_c0: orotidine-5'-phosphate carboxy-lyase (UMP-forming) | Orotidylic acid + H+ => UMP + CO2 | cytosol | 4.1.1.23 | OLA39835.1 | -
rxn01626_c0: 5,6-Dihydrouracil amidohydrolase | Hydrouracil + H2O => 3-Ureidopropanoate + H+ | cytosol | 3.5.2.2 | OLA40074.1 | -
rxn02190_c0: 5,6-Dihydrothymine amidohydrolase | Dihydrothymine + H2O => 3-Ureidoisobutyrate + H+ | cytosol | 3.5.2.2 | OLA40074.1 | -
rxn01519_c0: dUTP nucleotidohydrolase | H2O + dUTP => PPi + 2 H+ + dUMP | cytosol | 3.6.1.19, 3.6.1.23 | OLA41397.1 | -
rxn01521_c0: 2'-Deoxyuridine 5'-monophosphate phosphohydrolase | H2O + dUMP => Phosphate + Deoxyuridine | cytosol | 3.1.3.5 | OLA40647.1 or OLA40075.1 | -
rxn01518_c0: ATP:deoxyuridine 5'-phosphotransferase | Deoxyuridine + ATP => ADP + H+ + dUMP | cytosol | 2.7.1.21 | OLA40842.1 | -
rxn01520_c0: 5,10-Methylenetetrahydrofolate:dUMP C-methyltransferase | 5-10-Methylenetetrahydrofolate + dUMP => dTMP + Dihydrofolate | cytosol | 2.1.1.45 | OLA40847.1 | -
rxn01145_c0: Thymidylate 5'-phosphohydrolase | dTMP + H2O => Thymidine + Phosphate | cytosol | 3.1.3.35, 3.1.3.5 | OLA40647.1 or OLA40075.1 | -
rxn01143_c0: ATP:thymidine 5'-phosphotransferase | ATP + Thymidine => ADP + H+ + dTMP | cytosol | 2.7.1.21 | OLA40842.1 | -
rxn00117_c0: ATP:UDP phosphotransferase | ATP + UDP => ADP + UTP | cytosol | 2.7.4.6 | - | -
rxn01218_c0: 2'-Deoxycytidine 5'-monophosphate phosphohydrolase | H2O + dCMP => Deoxycytidine + Phosphate | cytosol | 3.1.3.-, 3.1.3.5 | OLA40647.1 or OLA40075.1 | -
rxn01800_c0: Deoxycytidine aminohydrolase | H2O + H+ + Deoxycytidine => NH3 + Deoxyuridine | cytosol | 3.5.4.14, 3.5.4.5 | OLA40414.1 | -
rxn01220_c0: ATP:deoxycitidine 5'-phosphotransferase | ATP + Deoxycytidine => ADP + H+ + dCMP | cytosol | 2.7.1.145, 2.7.1.74 | - | -
rxn01217_c0: dCMP aminohydrolase | H2O + H+ + dCMP => dUMP + NH3 | cytosol | 3.5.4.12 | OLA41689.1 | -

Genes: OLA42410.1, OLA40979.1, OLA39800.1, OLA40408.1, OLA40562.1, OLA41982.1, OLA40647.1, OLA40075.1, OLA39835.1, OLA41689.1, OLA39836.1, OLA39832.1, OLA42526.1, OLA40207.1, OLA40842.1, OLA40208.1, OLA41105.1, OLA42608.1, OLA39837.1, OLA39838.1, OLA40057.1, OLA39840.1, OLA39839.1, OLA40885.1, OLA39834.1, OLA39833.1, OLA40909.1, OLA40414.1, OLA40074.1, OLA41037.1, OLA41674.1, OLA41422.1, OLA41397.1, OLA40847.1